2702.468 (emmamglass/bacterialvaginosis_interactions): Valine, leucine and isoleucine biosynthesis
Organism: Gardnerella vaginalis
3 reactions and 3 genes.
The model file names no subsystems; reactions are grouped by the subsystem or pathway that their identifiers have in BiGG, VMH, KEGG or MetaCyc, so a group may be only a fragment of its pathway.
The model names genes by KEGG entries, such as gva:HMPREF0424_0819. These are probably homologs, not this organism's own genes.

1. Valine--Pyruvate Aminotransferase (rxn29946_c), EC 2.6.1.66
   Pyruvate + L-Valine <-> L-Alanine + 3-Methyl-2-oxobutanoate  (cytosol)
   Genes: gva:HMPREF0424_0819 or gva:HMPREF0424_1311

2. Acetolactate Synthase (rxn27667_c), EC 2.2.1.6
   Pyruvate + H+ + 2-Oxobutyrate <-> CO2 + 2-Aceto-2-hydroxybutanoate  (cytosol)
   Genes: gva:HMPREF0424_1043

3. (S)-2-acetolactate pyruvate-lyase (carboxylating) (rxn30334_c), EC 2.2.1.6, 4.1.3.18
   2 Pyruvate + H+ -> CO2 + (2S)-2-hydroxy-2-methyl-3-oxobutanoate  (cytosol)
   Genes: gva:HMPREF0424_1043